Pentose and glucuronate interconversions in Staphylococcus aureus M1076
Subsystem of AGORA2 Staphylococcus aureus M1076, a genome-scale metabolic model of Staphylococcus aureus M1076, version 2.01. It holds 3 reactions and 3 genes.

- L-arabinitol + NADP+ <=> L-arabinose + H+ + NADPH in the cytosol. L-arabinitol:NADP oxidoreductase (EC 1.1.1.21), encoded by U5I_RS10775 or U5I_RS05280.
- L-Ribulose 5-phosphate <=> L-Xylulose 5-phosphate in the cytosol. L-ribulose-5-phosphate 3-epimerase (EC 5.1.3.22, 5.-.-.-), encoded by 1158464.3.712_38.peg.
- H2O + 2 NAD+ + UDPglucose <=> 3 H+ + 2 NADH + UDP-D-glucuronate in the cytosol. UDPglucoseNAD+ oxidoreductase (EC 1.1.1.22), no gene assigned.